Pathway: Aminoacyl-tRNA biosynthesis - Bacillus subtilis subsp. subtilis BSP1
KEGG pathway bsl00970
Organism: Bacillus subtilis subsp. subtilis BSP1 (Prokaryotes > Bacteria > Bacilli > Bacillus)
The steps and any description are KEGG's general ones. This genome's genes are matched to them by orthology.
Class: Genetic Information Processing > Translation

Reactions
L-Tyrosine => L-Tyrosyl-tRNA(Tyr). ATP + L-Tyrosine + tRNA(Tyr) <=> AMP + Diphosphate + L-Tyrosyl-tRNA(Tyr) (R02918, EC 6.1.1.1). Catalysed by tyrosyl-tRNA synthetase: A7A1_1706, A7A1_2085.
L-Alanine => L-Alanyl-tRNA. ATP + L-Alanine + tRNA(Ala) <=> AMP + Diphosphate + L-Alanyl-tRNA (R03038, EC 6.1.1.7). Catalysed by alanyl-tRNA synthetase: A7A1_0383.
L-Arginine => L-Arginyl-tRNA(Arg). ATP + L-Arginine + tRNA(Arg) <=> AMP + Diphosphate + L-Arginyl-tRNA(Arg) (R03646, EC 6.1.1.19). Catalysed by arginyl-tRNA synthetase: A7A1_0152.
L-Asparagine => L-Asparaginyl-tRNA(Asn). ATP + L-Asparagine + tRNA(Asn) <=> AMP + Diphosphate + L-Asparaginyl-tRNA(Asn) (R03648, EC 6.1.1.22). Catalysed by asparaginyl-tRNA synthetase: A7A1_2925.
L-Asparaginyl-tRNA(Asn) => L-Aspartyl-tRNA(Asn). L-Asparaginyl-tRNA(Asn) + L-Glutamate + Orthophosphate + ADP <=> L-Aspartyl-tRNA(Asn) + L-Glutamine + ATP + H2O (R04212, EC 6.3.5.6). Catalysed by aspartyl-tRNA(Asn)/glutamyl-tRNA(Gln) amidotransferase subunit A: A7A1_3133; aspartyl-tRNA(Asn)/glutamyl-tRNA(Gln) amidotransferase subunit B: A7A1_3134; aspartyl-tRNA(Asn)/glutamyl-tRNA(Gln) amidotransferase subunit C: A7A1_3132.
L-Cysteine => L-Cysteinyl-tRNA(Cys). ATP + L-Cysteine + tRNA(Cys) <=> AMP + Diphosphate + L-Cysteinyl-tRNA(Cys) (R03650, EC 6.1.1.16). Catalysed by cysteinyl-tRNA synthetase: A7A1_0112.
L-Glutamate => L-Glutamyl-tRNA(Gln). ATP + L-Glutamate + tRNA(Gln) <=> AMP + Diphosphate + L-Glutamyl-tRNA(Gln) (R03651, EC 6.1.1.24). Catalysed by nondiscriminating glutamyl-tRNA synthetase: A7A1_0114.
Glutaminyl-tRNA => L-Glutamyl-tRNA(Gln). Glutaminyl-tRNA + L-Glutamate + Orthophosphate + ADP <=> L-Glutamyl-tRNA(Gln) + L-Glutamine + ATP + H2O (R03905, EC 6.3.5.7). Catalysed by aspartyl-tRNA(Asn)/glutamyl-tRNA(Gln) amidotransferase subunit A: A7A1_3133; aspartyl-tRNA(Asn)/glutamyl-tRNA(Gln) amidotransferase subunit B: A7A1_3134; aspartyl-tRNA(Asn)/glutamyl-tRNA(Gln) amidotransferase subunit C: A7A1_3132.
Glycine => Glycyl-tRNA(Gly). ATP + Glycine + tRNA(Gly) <=> AMP + Diphosphate + Glycyl-tRNA(Gly) (R03654, EC 6.1.1.14). Catalysed by glycyl-tRNA synthetase alpha chain: A7A1_3223; glycyl-tRNA synthetase beta chain: A7A1_3224.
L-Histidine => L-Histidyl-tRNA(His). ATP + L-Histidine + tRNA(His) <=> AMP + Diphosphate + L-Histidyl-tRNA(His) (R03655, EC 6.1.1.21). Catalysed by histidyl-tRNA synthetase: A7A1_0398.
L-Isoleucine => L-Isoleucyl-tRNA(Ile). ATP + L-Isoleucine + tRNA(Ile) <=> AMP + Diphosphate + L-Isoleucyl-tRNA(Ile) (R03656, EC 6.1.1.5). Catalysed by isoleucyl-tRNA synthetase: A7A1_0482.
L-Leucine => L-Leucyl-tRNA. ATP + L-Leucine + tRNA(Leu) <=> AMP + Diphosphate + L-Leucyl-tRNA (R03657, EC 6.1.1.4). Catalysed by leucyl-tRNA synthetase: A7A1_1644.
L-Lysine => L-Lysyl-tRNA. ATP + L-Lysine + tRNA(Lys) <=> AMP + Diphosphate + L-Lysyl-tRNA (R03658, EC 6.1.1.6). Catalysed by lysyl-tRNA synthetase, class II: A7A1_0894.
L-Methionine => L-Methionyl-tRNA. ATP + L-Methionine + tRNA(Met) <=> AMP + Diphosphate + L-Methionyl-tRNA (R03659, EC 6.1.1.10). Catalysed by methionyl-tRNA synthetase: A7A1_1813.
L-Methionyl-tRNA + 10-Formyltetrahydrofolate <=> Tetrahydrofolate + N-Formylmethionyl-tRNA (R03940, EC 2.1.2.9). Catalysed by methionyl-tRNA formyltransferase: A7A1_3512.
L-Phenylalanine => L-Phenylalanyl-tRNA(Phe). ATP + L-Phenylalanine + tRNA(Phe) <=> AMP + Diphosphate + L-Phenylalanyl-tRNA(Phe) (R03660, EC 6.1.1.20). Catalysed by phenylalanyl-tRNA synthetase alpha chain: A7A1_3183; phenylalanyl-tRNA synthetase beta chain: A7A1_3184.
L-Proline => L-Prolyl-tRNA(Pro). ATP + L-Proline + tRNA(Pro) <=> AMP + Diphosphate + L-Prolyl-tRNA(Pro) (R03661, EC 6.1.1.15). Catalysed by prolyl-tRNA synthetase: A7A1_3427.
L-Serine => L-Seryl-tRNA(Ser). ATP + L-Serine + tRNA(Ser) <=> AMP + Diphosphate + L-Seryl-tRNA(Ser) (R03662, EC 6.1.1.11). Catalysed by seryl-tRNA synthetase: A7A1_1228.
L-Threonine => L-Threonyl-tRNA(Thr). ATP + L-Threonine + tRNA(Thr) <=> AMP + Diphosphate + L-Threonyl-tRNA(Thr) (R03663, EC 6.1.1.3). Catalysed by threonyl-tRNA synthetase: A7A1_0175, A7A1_3152.
L-Tryptophan => L-Tryptophanyl-tRNA(Trp). ATP + L-Tryptophan + tRNA(Trp) <=> AMP + Diphosphate + L-Tryptophanyl-tRNA(Trp) (R03664, EC 6.1.1.2). Catalysed by tryptophanyl-tRNA synthetase: A7A1_0959.
L-Valine => L-Valyl-tRNA(Val). ATP + L-Valine + tRNA(Val) <=> AMP + Diphosphate + L-Valyl-tRNA(Val) (R03665, EC 6.1.1.9). Catalysed by valyl-tRNA synthetase: A7A1_0450.
L-Aspartate => L-Aspartyl-tRNA(Asp). tRNA(Asp) + L-Aspartate + ATP <=> L-Aspartyl-tRNA(Asp) + Diphosphate + AMP (R05577, EC 6.1.1.12). Catalysed by aspartyl-tRNA synthetase: A7A1_0397.
L-Glutamate => L-Glutamyl-tRNA(Glu). tRNA(Glu) + L-Glutamate + ATP <=> L-Glutamyl-tRNA(Glu) + Diphosphate + AMP (R05578, EC 6.1.1.24). Catalysed by nondiscriminating glutamyl-tRNA synthetase: A7A1_0114.
L-Serine => L-Seryl-tRNA(Sec). ATP + L-Serine + tRNA(Sec) <=> AMP + Diphosphate + L-Seryl-tRNA(Sec) (R08218, EC 6.1.1.11). Catalysed by seryl-tRNA synthetase: A7A1_1228.
